chlorogenic acid biosynthesis II in an organism or community that the file does not name
Subsystem of B_producta (DriesClose/Validation-PaRMMoSaHN), a genome-scale metabolic model of an organism or community that the file does not name. It holds 6 reactions and 3 genes.

reaction | equation | compartment | EC | gene rule | PMID
rxn01182_c0: 4-Coumarate:CoA ligase (AMP-forming) | ATP + CoA + 4-Coumarate -> PPi + H+ + AMP + 4-Coumaroyl-CoA | cytosol | 6.2.1.12 | OCPOBL_00465 or OCPOBL_19090 or OCPOBL_28280 | -
rxn01427_c0: Caffeate:CoA ligase (AMP-forming) | ATP + CoA + Caffeate -> PPi + H+ + AMP + Caffeoyl-CoA | cytosol | 6.2.1.12 | OCPOBL_00465 or OCPOBL_19090 or OCPOBL_28280 | -
rxn01571_c0: Ferulate:CoA ligase (AMP-forming) | ATP + CoA + Ferulate -> PPi + H+ + AMP + Feruloyl-CoA | cytosol | 6.2.1.34 | OCPOBL_00465 or OCPOBL_19090 or OCPOBL_28280 | -
rxn01590_c0: Sinapate:CoA ligase (AMP-forming) | ATP + CoA + Sinapate -> PPi + H+ + AMP + Sinapoyl-CoA | cytosol | 6.2.1.12 | OCPOBL_00465 or OCPOBL_19090 or OCPOBL_28280 | -
rxn01613_c0: trans-Cinnamate:CoA ligase (AMP-forming) | ATP + CoA + (E)-Cinnamate -> PPi + H+ + AMP + Cinnamoyl-CoA | cytosol | 6.2.1.12 | OCPOBL_00465 or OCPOBL_19090 or OCPOBL_28280 | -
rxn04437_c0: 4-coumarate:CoA ligase (AMP-forming) | ATP + CoA + 5-Hydroxyferulate -> PPi + AMP + 5-Hydroxyferuloyl-CoA | cytosol | 6.2.1.12 | OCPOBL_00465 or OCPOBL_19090 or OCPOBL_28280 | -

Genes: OCPOBL_00465, OCPOBL_19090, OCPOBL_28280